Glycerophospholipid metabolism in Escherichia coli O157 H7 str FRIK966 (part 1 of 2)
Subsystem of AGORA2 Escherichia coli O157 H7 str FRIK966, a genome-scale metabolic model of Escherichia coli O157 H7 str FRIK966, version 2.01. It holds 190 reactions and 30 genes.

1. 14-methyl-hexa-decanoyl-ACP[acyl-carrier-protein] transferase (AIHPDCOATA), EC 2.3.1.180
   14-methyl-hexa-decanoyl-ACP + Coenzyme A <-> acyl carrier protein + fa12coa,Anteiso-C17:0 CoA Anteisoheptadecanoyl-CoA  (cytosol)
   Genes: MBRIEC_RS0110535 or MBRIEC_RS0108190 or MBRIEC_RS1000000131675

2. 2-methylbutanoyl-CoA[acyl-carrier-protein] transferase (2MBCOATA), EC 2.3.1.180
   2-methylbutanoyl-CoA(4-) + acyl carrier protein <-> 2-methylbutanoyl-ACP,2-methylbutyryl-ACP + Coenzyme A  (cytosol)
   Genes: MBRIEC_RS1000000131675 or MBRIEC_RS0110535 or MBRIEC_RS0108190

3. 12-methyl-tetra-decanoyl-ACP[acyl-carrier-protein] transferase (AIPDCOATA), EC 2.3.1.180
   12-methyl-tetra-decanoyl-ACP + Coenzyme A <-> acyl carrier protein + fa4coa,Anteiso-C15:0 CoA Anteisopentadecanoyl-CoA  (cytosol)
   Genes: MBRIEC_RS0108190 or MBRIEC_RS0110535 or MBRIEC_RS1000000131675

4. 2-methylpropionyl-CoA[acyl-carrier-protein] transferase (IBCOATA), EC 2.3.1.180
   acyl carrier protein + isobutyryl-CoA(4-) <-> 2-methylpropionyl-ACP,isobutyryl-ACP + Coenzyme A  (cytosol)
   Genes: MBRIEC_RS0108190 or MBRIEC_RS0110535 or MBRIEC_RS1000000131675

5. 14-methyl-pentadecanoyl-ACP[acyl-carrier-protein] transferase (IHDCOATA), EC 2.3.1.180
   14-methyl-pentadecanoyl-ACP + Coenzyme A <-> acyl carrier protein + fa6coa,Iso-C16:0 CoA Isohexadecanoyl-CoA  (cytosol)
   Genes: MBRIEC_RS1000000131675 or MBRIEC_RS0108190 or MBRIEC_RS0110535

6. 15-methyl-hexa-decanoyl-ACP[acyl-carrier-protein] transferase (IHPDCOATA), EC 2.3.1.180
   15-methyl-hexa-decanoyl-ACP + Coenzyme A <-> acyl carrier protein + fa11coa, Iso-C17:0 CoA Isoheptadecanoyl-CoA  (cytosol)
   Genes: MBRIEC_RS0110535 or MBRIEC_RS0108190 or MBRIEC_RS1000000131675

7. 13-methyl-tetra-decanoyl-ACP[acyl-carrier-protein] transferase (IPDCOATA), EC 2.3.1.180
   13-methyl-tetra-decanoyl-ACP + Coenzyme A <-> acyl carrier protein + fa3coa,Iso-C15:0 CoA Isopentadecanoyl-CoA  (cytosol)
   Genes: MBRIEC_RS0108190 or MBRIEC_RS0110535 or MBRIEC_RS1000000131675

8. 12-methyl-tridecanoyl-ACP[acyl-carrier-protein] transferase (ITDCOATA), EC 2.3.1.180
   12-methyl-tridecanoyl-ACP + Coenzyme A <-> acyl carrier protein + fa1coa,Iso-C14:0 CoA Isotetradecanoyl-CoA  (cytosol)
   Genes: MBRIEC_RS1000000131675 or MBRIEC_RS0108190 or MBRIEC_RS0110535

9. 3-methylbutanoyl-CoA[acyl-carrier-protein] transferase (IVCOATA), EC 2.3.1.180
   acyl carrier protein + Isovaleryl-CoA <-> 3-methylbutanoyl-ACP,isovaleryl-ACP + Coenzyme A  (cytosol)
   Genes: MBRIEC_RS0108190 or MBRIEC_RS0110535 or MBRIEC_RS1000000131675

10. hexadecanoyl-ACP[acyl-carrier-protein] transferase (PMTCOATA), EC 2.3.1.180
   Coenzyme A + Palmitoyl-ACP (n-C16:0ACP) <-> acyl carrier protein + Palmitoyl-CoA (n-C16:0CoA)  (cytosol)
   Genes: MBRIEC_RS0110535 or MBRIEC_RS0108190 or MBRIEC_RS1000000131675

11. stearyl-ACP[acyl-carrier-protein] transferase (STCOATA), EC 2.3.1.180
   Coenzyme A + Octadecanoyl-ACP (n-C18:0ACP) <-> acyl carrier protein + Stearoyl-CoA (n-C18:0CoA)  (cytosol)
   Genes: MBRIEC_RS0108190 or MBRIEC_RS0110535 or MBRIEC_RS1000000131675

12. tetradecanoyl-ACP[acyl-carrier-protein] transferase (TDCOATA), EC 2.3.1.180
   Coenzyme A + Myristoyl-ACP (n-C14:0ACP) <-> acyl carrier protein + Tetradecanoyl-CoA (n-C14:0CoA)  (cytosol)
   Genes: MBRIEC_RS0108190 or MBRIEC_RS0110535 or MBRIEC_RS1000000131675

13. myristoyl-1-acylglycerol-3-phosphate O-acyltransferase (ACOAAGPAT140), EC 2.3.1.51
   1-tetradecanoyl-sn-glycerol 3-phosphate + Tetradecanoyl-CoA (n-C14:0CoA) -> Coenzyme A + 1,2-ditetradecanoyl-sn-glycerol 3-phosphate  (cytosol)
   Genes: MBRIEC_RS0103650

14. CDP-diacylglycerol synthetase (n-C14:0) (DASYN140), EC 2.7.7.41
   CTP + proton + 1,2-ditetradecanoyl-sn-glycerol 3-phosphate -> CDP-1,2-ditetradecanoylglycerol + Diphosphate  (cytosol)
   Genes: MBRIEC_RS0105900 or MBRIEC_RS0116455

15. CDP-Diacylglycerol pyrophostatase (n-C14:0) (CDAPPA140), EC 3.6.1.26
   CDP-1,2-ditetradecanoylglycerol + Water -> CMP + 2 proton + 1,2-ditetradecanoyl-sn-glycerol 3-phosphate  (cytosol)
   Genes: MBRIEC_RS0116075

16. Phosphatidylglycerol synthase (n-C14:0) (PGSA140), EC 2.7.8.5
   CDP-1,2-ditetradecanoylglycerol + Glycerol 3-phosphate -> CMP + proton + Phosphatidylglycerophosphate (ditetradecanoyl, n-C14:0)  (cytosol)
   Genes: MBRIEC_RS0116460 or MBRIEC_RS0108410

17. phosphatidylglycerol phosphate phosphatase (n-C14:0) (PGPP140), EC 3.1.3.27
   Water + Phosphatidylglycerophosphate (ditetradecanoyl, n-C14:0) -> Phosphatidylglycerol (ditetradecanoyl, n-C14:0) + hydrogenphosphate  (cytosol)
   Genes: MBRIEC_RS0111275 or MBRIEC_RS0116905

18. myristoyl-cardiolipin synthase (CLPNS140), EC 2.7.8.-
   2 Phosphatidylglycerol (ditetradecanoyl, n-C14:0) <-> cardiolipin (tetratetradecanoyl, n-C14:0) + Glycerol  (cytosol)
   Genes: MBRIEC_RS0115300 or MBRIEC_RS0122630

19. palmitoyl-cardiolipin synthase (CLPNS160), EC 2.7.8.-
   2 Phosphatidylglycerol (dihexadecanoyl, n-C16:0) <-> cardiolipin (tetrahexadecanoyl, n-C16:0) + Glycerol  (cytosol)
   Genes: MBRIEC_RS0122630 or MBRIEC_RS0115300

20. stearoyl-cardiolipin synthase (CLPNS180), EC 2.7.8.-
   2 Phosphatidylglycerol (dioctadecanoyl, n-C18:0) <-> cardiolipin (tetraoctadecanoyl, n-C18:0) + Glycerol  (cytosol)
   Genes: MBRIEC_RS0122630 or MBRIEC_RS0115300

21. anteisopentadecanoyl-cardiolipin synthase (CLPNSAI15), EC 2.7.8.-
   2 Phosphatidylglycerol (12-methyl-tetradecanoyl, anteiso-C15) <-> cardiolipin (12-methyl-tetradecanoyl, anteiso-C15) + Glycerol  (cytosol)
   Genes: MBRIEC_RS0115300 or MBRIEC_RS0122630

22. anteisoheptadecanoyl-cardiolipin synthase (CLPNSAI17), EC 2.7.8.-
   2 Phosphatidylglycerol (14-methyl-hexadecanoyl, anteiso-C17) <-> cardiolipin (14-methyl-hexadecanoyl, anteiso-C17) + Glycerol  (cytosol)
   Genes: MBRIEC_RS0122630 or MBRIEC_RS0115300

23. isotetradecanoyl-cardiolipin synthase (CLPNSI14), EC 2.7.8.-
   2 Phosphatidylglycerol (12-methyltridecanoyl, iso-C14) <-> cardiolipin (12-methyl-tridecanoyl, iso-C14) + Glycerol  (cytosol)
   Genes: MBRIEC_RS0115300 or MBRIEC_RS0122630

24. isopentadecanoyl-cardiolipin synthase (CLPNSI15), EC 2.7.8.-
   2 Phosphatidylglycerol (13-methyltetradecanoyl, iso-C15) <-> cardiolipin (13-methyl-tetradecanoyl, iso-C15) + Glycerol  (cytosol)
   Genes: MBRIEC_RS0115300 or MBRIEC_RS0122630

25. isohexadecanoyl-cardiolipin synthase (CLPNSI16), EC 2.7.8.-
   2 Phosphatidylglycerol (14-methylpentadecanoyl, iso-C16) <-> cardiolipin (14-methyl-pentadecanoyl, iso-C16) + Glycerol  (cytosol)
   Genes: MBRIEC_RS0122630 or MBRIEC_RS0115300

26. isoheptadecanoyl-cardiolipin synthase (CLPNSI17), EC 2.7.8.-
   2 Phosphatidylglycerol (15-methyl-hexadecanoyl, iso-C17) <-> cardiolipin (15-methyl-hexadecanoyl, iso-C17) + Glycerol  (cytosol)
   Genes: MBRIEC_RS0115300 or MBRIEC_RS0122630

27. Glycerol dehydrogenase (GLYCDx), EC 1.1.1.6
   Glycerol + Nicotinamide adenine dinucleotide -> glycerone + proton + Nicotinamide adenine dinucleotide - reduced  (cytosol)
   Genes: MBRIEC_RS0113530 or MBRIEC_RS0118390

28. Glycerol Kinase (GLYK), EC 2.7.1.30
   ATP + Glycerol -> ADP + Glycerol 3-phosphate + proton  (cytosol)
   Genes: MBRIEC_RS0116115

29. glycerol-3-phosphate acyltransferase (C12:0) (G3PAT120), EC 2.3.1.15
   Dodecanoyl-ACP (n-C12:0ACP) + Glycerol 3-phosphate -> 1-acyl-sn-glycerol 3-phosphate(2-) + acyl carrier protein  (cytosol)
   Genes: MBRIEC_RS0114315 or (MBRIEC_RS0103840 and MBRIEC_RS0110545)

30. 1-tetradecanoyl-sn-glycerol 3-phosphate O-acyltransferase (n-C12:0) (AGPAT120), EC 2.3.1.51
   1-acyl-sn-glycerol 3-phosphate(2-) + Dodecanoyl-ACP (n-C12:0ACP) -> acyl carrier protein + 1,2-didodecanoyl-sn-glycerol 3-phosphate  (cytosol)
   Genes: MBRIEC_RS0103650

31. CDP-diacylglycerol synthetase (n-C12:0) (DASYN120), EC 2.7.7.41
   CTP + proton + 1,2-didodecanoyl-sn-glycerol 3-phosphate -> CDP-1,2-didodecanoylglycerol + Diphosphate  (cytosol)
   Genes: MBRIEC_RS0105900 or MBRIEC_RS0116455

32. CDP-Diacylglycerol pyrophostatase (n-C12:0) (CDAPPA120), EC 3.6.1.26
   CDP-1,2-didodecanoylglycerol + Water -> CMP + 2 proton + 1,2-didodecanoyl-sn-glycerol 3-phosphate  (cytosol)
   Genes: MBRIEC_RS0116075

33. Phosphatidylglycerol synthase (n-C12:0) (PGSA120), EC 2.7.8.5
   CDP-1,2-didodecanoylglycerol + Glycerol 3-phosphate -> CMP + proton + Phosphatidylglycerophosphate (didodecanoyl, n-C12:0)  (cytosol)
   Genes: MBRIEC_RS0108410 or MBRIEC_RS0116460

34. phosphatidylglycerol phosphate phosphatase (n-C14:0) (PGPP120), EC 3.1.3.27
   Water + Phosphatidylglycerophosphate (didodecanoyl, n-C12:0) -> Phosphatidylglycerol (didodecanoyl, n-C12:0) + hydrogenphosphate  (cytosol)
   Genes: MBRIEC_RS0111275 or MBRIEC_RS0116905

35. Phosphatidylserine syntase (n-C12:0) (PSSA120), EC 2.7.8.8
   CDP-1,2-didodecanoylglycerol + L-serine -> CMP + proton + phosphatidylserine (didodecanoyl, n-C12:0)  (cytosol)
   Genes: MBRIEC_RS0127175

36. Phosphatidylserine decarboxylase (n-C12:0) (PSD120), EC 4.1.1.65
   proton + phosphatidylserine (didodecanoyl, n-C12:0) -> Carbon dioxide + phosphatidylethanolamine (didodecanoyl, n-C12:0)  (cytosol)
   Genes: MBRIEC_RS0106570

37. Lysophospholipase L1 (2-acylglycerophosphotidate, n-C12:0) (LPLIPAL1A120), EC 3.1.1.5
   1-acyl-sn-glycerol 3-phosphate(2-) + Water -> laurate + Glycerol 3-phosphate + proton  (cytosol)
   Genes: MBRIEC_RS0107490

38. glycerol-3-phosphate acyltransferase (C14:0) (G3PAT140), EC 2.3.1.15
   Glycerol 3-phosphate + Myristoyl-ACP (n-C14:0ACP) -> 1-tetradecanoyl-sn-glycerol 3-phosphate + acyl carrier protein  (cytosol)
   Genes: MBRIEC_RS0114315 or (MBRIEC_RS0103840 and MBRIEC_RS0110545)

39. 1-tetradecanoyl-sn-glycerol 3-phosphate O-acyltransferase (n-C14:0) (AGPAT140), EC 2.3.1.51
   1-tetradecanoyl-sn-glycerol 3-phosphate + Myristoyl-ACP (n-C14:0ACP) -> acyl carrier protein + 1,2-ditetradecanoyl-sn-glycerol 3-phosphate  (cytosol)
   Genes: MBRIEC_RS0103650

40. Lysophospholipase L1 (2-acylglycerophosphotidate, n-C14:0) (LPLIPAL1A140), EC 3.1.1.5
   1-tetradecanoyl-sn-glycerol 3-phosphate + Water -> Glycerol 3-phosphate + proton + tetradecanoate (n-C14:0)  (cytosol)
   Genes: MBRIEC_RS0107490

41. glycerol-3-phosphate acyltransferase (C14:1) (G3PAT141), EC 2.3.1.15
   Glycerol 3-phosphate + cis-tetradec-7-enoyl-[acyl-carrier protein] (n-C14:1) -> 1-tetradec-7-enoyl-sn-glycerol 3-phosphate + acyl carrier protein  (cytosol)
   Genes: MBRIEC_RS0114315 or (MBRIEC_RS0110545 and MBRIEC_RS0103840)

42. 1-tetradec-7-enoyl-sn-glycerol 3-phosphate O-acyltransferase (n-C14:1) (AGPAT141), EC 2.3.1.51
   1-tetradec-7-enoyl-sn-glycerol 3-phosphate + cis-tetradec-7-enoyl-[acyl-carrier protein] (n-C14:1) -> acyl carrier protein + 1,2-ditetradec-7-enoyl-sn-glycerol 3-phosphate  (cytosol)
   Genes: MBRIEC_RS0103650

43. CDP-diacylglycerol synthetase (n-C14:1) (DASYN141), EC 2.7.7.41
   CTP + proton + 1,2-ditetradec-7-enoyl-sn-glycerol 3-phosphate -> CDP-1,2-ditetradec-7-enoylglycerol + Diphosphate  (cytosol)
   Genes: MBRIEC_RS0116455 or MBRIEC_RS0105900

44. CDP-Diacylglycerol pyrophostatase (n-C14:1) (CDAPPA141), EC 3.6.1.26
   CDP-1,2-ditetradec-7-enoylglycerol + Water -> CMP + 2 proton + 1,2-ditetradec-7-enoyl-sn-glycerol 3-phosphate  (cytosol)
   Genes: MBRIEC_RS0116075

45. Phosphatidylglycerol synthase (n-C14:1) (PGSA141), EC 2.7.8.5
   CDP-1,2-ditetradec-7-enoylglycerol + Glycerol 3-phosphate -> CMP + proton + Phosphatidylglycerophosphate (ditetradec-7-enoyl, n-C14:1)  (cytosol)
   Genes: MBRIEC_RS0116460 or MBRIEC_RS0108410

46. phosphatidylglycerol phosphate phosphatase (n-C14:1) (PGPP141), EC 3.1.3.27
   Water + Phosphatidylglycerophosphate (ditetradec-7-enoyl, n-C14:1) -> Phosphatidylglycerol (ditetradec-7-enoyl, n-C14:1) + hydrogenphosphate  (cytosol)
   Genes: MBRIEC_RS0111275 or MBRIEC_RS0116905

47. Phosphatidylserine syntase (n-C14:1) (PSSA141), EC 2.7.8.8
   CDP-1,2-ditetradec-7-enoylglycerol + L-serine -> CMP + proton + phosphatidylserine (ditetradec-7-enoyl, n-C14:1)  (cytosol)
   Genes: MBRIEC_RS0127175

48. Phosphatidylserine decarboxylase (n-C14:1) (PSD141), EC 4.1.1.65
   proton + phosphatidylserine (ditetradec-7-enoyl, n-C14:1) -> Carbon dioxide + phosphatidylethanolamine (ditetradec-7-enoyl, n-C14:1)  (cytosol)
   Genes: MBRIEC_RS0106570

49. Lysophospholipase L1 (2-acylglycerophosphotidate, n-C14:1) (LPLIPAL1A141), EC 3.1.1.5
   1-tetradec-7-enoyl-sn-glycerol 3-phosphate + Water -> Glycerol 3-phosphate + proton + tetradecenoate (n-C14:1)  (cytosol)
   Genes: MBRIEC_RS0107490

50. glycerol-3-phosphate acyltransferase (C16:0) (G3PAT160), EC 2.3.1.15
   Glycerol 3-phosphate + Palmitoyl-ACP (n-C16:0ACP) -> 1-hexadecanoyl-sn-glycerol 3-phosphate + acyl carrier protein  (cytosol)
   Genes: MBRIEC_RS0114315 or (MBRIEC_RS0110545 and MBRIEC_RS0103840)

51. palmitoyl-1-acylglycerol-3-phosphate O-acyltransferase (ACOAAGPAT160), EC 2.3.1.51
   1-hexadecanoyl-sn-glycerol 3-phosphate + Palmitoyl-CoA (n-C16:0CoA) -> Coenzyme A + 1,2-dihexadecanoyl-sn-glycerol 3-phosphate  (cytosol)
   Genes: MBRIEC_RS0103650

52. CDP-diacylglycerol synthetase (n-C16:0) (DASYN160), EC 2.7.7.41
   CTP + proton + 1,2-dihexadecanoyl-sn-glycerol 3-phosphate -> CDP-1,2-dihexadecanoylglycerol + Diphosphate  (cytosol)
   Genes: MBRIEC_RS0116455 or MBRIEC_RS0105900

53. CDP-Diacylglycerol pyrophostatase (n-C16:0) (CDAPPA160), EC 3.6.1.26
   CDP-1,2-dihexadecanoylglycerol + Water -> CMP + 2 proton + 1,2-dihexadecanoyl-sn-glycerol 3-phosphate  (cytosol)
   Genes: MBRIEC_RS0116075

54. Phosphatidylglycerol synthase (n-C16:0) (PGSA160), EC 2.7.8.5
   CDP-1,2-dihexadecanoylglycerol + Glycerol 3-phosphate -> CMP + proton + Phosphatidylglycerophosphate (dihexadecanoyl, n-C16:0)  (cytosol)
   Genes: MBRIEC_RS0108410 or MBRIEC_RS0116460

55. phosphatidylglycerol phosphate phosphatase (n-C16:0) (PGPP160), EC 3.1.3.27
   Water + Phosphatidylglycerophosphate (dihexadecanoyl, n-C16:0) -> Phosphatidylglycerol (dihexadecanoyl, n-C16:0) + hydrogenphosphate  (cytosol)
   Genes: MBRIEC_RS0111275 or MBRIEC_RS0116905

56. Phosphatidylserine syntase (n-C16:0) (PSSA160), EC 2.7.8.8
   CDP-1,2-dihexadecanoylglycerol + L-serine -> CMP + proton + phosphatidylserine (dihexadecanoyl, n-C16:0)  (cytosol)
   Genes: MBRIEC_RS0127175

57. Phosphatidylserine decarboxylase (n-C16:0) (PSD160), EC 4.1.1.65
   proton + phosphatidylserine (dihexadecanoyl, n-C16:0) -> Carbon dioxide + phosphatidylethanolamine (dihexadecanoyl, n-C16:0)  (cytosol)
   Genes: MBRIEC_RS0106570

58. 1-hexadecanoyl-sn-glycerol 3-phosphate O-acyltransferase (n-C16:0) (AGPAT160), EC 2.3.1.51
   1-hexadecanoyl-sn-glycerol 3-phosphate + Palmitoyl-ACP (n-C16:0ACP) -> acyl carrier protein + 1,2-dihexadecanoyl-sn-glycerol 3-phosphate  (cytosol)
   Genes: MBRIEC_RS0103650

59. Lysophospholipase L1 (2-acylglycerophosphotidate, n-C16:0) (LPLIPAL1A160), EC 3.1.1.5
   1-hexadecanoyl-sn-glycerol 3-phosphate + Water -> Glycerol 3-phosphate + proton + Hexadecanoate (n-C16:0)  (cytosol)
   Genes: MBRIEC_RS0107490

60. glycerol-3-phosphate acyltransferase (C16:1) (G3PAT161), EC 2.3.1.15
   Glycerol 3-phosphate + cis-hexadec-9-enoyl-[acyl-carrier protein] (n-C16:1) -> 1-hexadec-9-enoyl-sn-glycerol 3-phosphate + acyl carrier protein  (cytosol)
   Genes: MBRIEC_RS0114315 or (MBRIEC_RS0110545 and MBRIEC_RS0103840)

61. 1-hexadec-7-enoyl-sn-glycerol 3-phosphate O-acyltransferase (n-C16:1) (AGPAT161), EC 2.3.1.51
   1-hexadec-9-enoyl-sn-glycerol 3-phosphate + cis-hexadec-9-enoyl-[acyl-carrier protein] (n-C16:1) -> acyl carrier protein + 1,2-dihexadec-9-enoyl-sn-glycerol 3-phosphate  (cytosol)
   Genes: MBRIEC_RS0103650

62. CDP-diacylglycerol synthetase (n-C16:1) (DASYN161), EC 2.7.7.41
   CTP + proton + 1,2-dihexadec-9-enoyl-sn-glycerol 3-phosphate -> CDP-1,2-dihexadec-9-enoylglycerol + Diphosphate  (cytosol)
   Genes: MBRIEC_RS0116455 or MBRIEC_RS0105900

63. CDP-Diacylglycerol pyrophostatase (n-C16:1) (CDAPPA161), EC 3.6.1.26
   CDP-1,2-dihexadec-9-enoylglycerol + Water -> CMP + 2 proton + 1,2-dihexadec-9-enoyl-sn-glycerol 3-phosphate  (cytosol)
   Genes: MBRIEC_RS0116075

64. Phosphatidylglycerol synthase (n-C16:1) (PGSA161), EC 2.7.8.5
   CDP-1,2-dihexadec-9-enoylglycerol + Glycerol 3-phosphate -> CMP + proton + Phosphatidylglycerophosphate (dihexadec-9-enoyl, n-C16:1)  (cytosol)
   Genes: MBRIEC_RS0108410 or MBRIEC_RS0116460

65. phosphatidylglycerol phosphate phosphatase (n-C16:1) (PGPP161), EC 3.1.3.27
   Water + Phosphatidylglycerophosphate (dihexadec-9-enoyl, n-C16:1) -> Phosphatidylglycerol (dihexadec-9-enoyl, n-C16:1) + hydrogenphosphate  (cytosol)
   Genes: MBRIEC_RS0111275 or MBRIEC_RS0116905

66. Phosphatidylserine syntase (n-C16:1) (PSSA161), EC 2.7.8.8
   CDP-1,2-dihexadec-9-enoylglycerol + L-serine -> CMP + proton + phosphatidylserine (dihexadec-9-enoyl, n-C16:1)  (cytosol)
   Genes: MBRIEC_RS0127175

67. Phosphatidylserine decarboxylase (n-C16:1) (PSD161), EC 4.1.1.65
   proton + phosphatidylserine (dihexadec-9-enoyl, n-C16:1) -> Carbon dioxide + phosphatidylethanolamine (dihexadec-9enoyl, n-C16:1)  (cytosol)
   Genes: MBRIEC_RS0106570

68. Lysophospholipase L1 (2-acylglycerophosphotidate, n-C16:1) (LPLIPAL1A161), EC 3.1.1.5
   1-hexadec-9-enoyl-sn-glycerol 3-phosphate + Water -> Glycerol 3-phosphate + proton + Hexadecenoate (n-C16:1)  (cytosol)
   Genes: MBRIEC_RS0107490

69. glycerol-3-phosphate acyltransferase (C18:0) (G3PAT180), EC 2.3.1.15
   Glycerol 3-phosphate + Octadecanoyl-ACP (n-C18:0ACP) -> 1-octadecanoyl-sn-glycerol 3-phosphate + acyl carrier protein  (cytosol)
   Genes: MBRIEC_RS0114315 or (MBRIEC_RS0103840 and MBRIEC_RS0110545)

70. stearoyl-1-acylglycerol-3-phosphate O-acyltransferase (ACOAAGPAT180), EC 2.3.1.51
   1-octadecanoyl-sn-glycerol 3-phosphate + Stearoyl-CoA (n-C18:0CoA) -> Coenzyme A + 1,2-dioctadecanoyl-sn-glycerol 3-phosphate  (cytosol)
   Genes: MBRIEC_RS0103650

71. CDP-diacylglycerol synthetase (n-C18:0) (DASYN180), EC 2.7.7.41
   CTP + proton + 1,2-dioctadecanoyl-sn-glycerol 3-phosphate -> CDP-1,2-dioctadecanoylglycerol + Diphosphate  (cytosol)
   Genes: MBRIEC_RS0116455 or MBRIEC_RS0105900

72. CDP-Diacylglycerol pyrophostatase (n-C18:0) (CDAPPA180), EC 3.6.1.26
   CDP-1,2-dioctadecanoylglycerol + Water -> CMP + 2 proton + 1,2-dioctadecanoyl-sn-glycerol 3-phosphate  (cytosol)
   Genes: MBRIEC_RS0116075

73. Phosphatidylglycerol synthase (n-C18:0) (PGSA180), EC 2.7.8.5
   CDP-1,2-dioctadecanoylglycerol + Glycerol 3-phosphate -> CMP + proton + Phosphatidylglycerophosphate (dioctadecanoyl, n-C18:0)  (cytosol)
   Genes: MBRIEC_RS0116460 or MBRIEC_RS0108410

74. phosphatidylglycerol phosphate phosphatase (n-C18:0) (PGPP180), EC 3.1.3.27
   Water + Phosphatidylglycerophosphate (dioctadecanoyl, n-C18:0) -> Phosphatidylglycerol (dioctadecanoyl, n-C18:0) + hydrogenphosphate  (cytosol)
   Genes: MBRIEC_RS0111275 or MBRIEC_RS0116905

75. Phosphatidylserine syntase (n-C18:0) (PSSA180), EC 2.7.8.8
   CDP-1,2-dioctadecanoylglycerol + L-serine -> CMP + proton + phosphatidylserine (dioctadecanoyl, n-C18:0)  (cytosol)
   Genes: MBRIEC_RS0127175

76. Phosphatidylserine decarboxylase (n-C18:0) (PSD180), EC 4.1.1.65
   proton + phosphatidylserine (dioctadecanoyl, n-C18:0) -> Carbon dioxide + phosphatidylethanolamine (dioctadecanoyl, n-C18:0)  (cytosol)
   Genes: MBRIEC_RS0106570

77. 1-octadecanoyl-sn-glycerol 3-phosphate O-acyltransferase (n-C18:0) (AGPAT180), EC 2.3.1.51
   1-octadecanoyl-sn-glycerol 3-phosphate + Octadecanoyl-ACP (n-C18:0ACP) -> acyl carrier protein + 1,2-dioctadecanoyl-sn-glycerol 3-phosphate  (cytosol)
   Genes: MBRIEC_RS0103650

78. Lysophospholipase L1 (2-acylglycerophosphotidate, n-C18:0) (LPLIPAL1A180), EC 3.1.1.5
   1-octadecanoyl-sn-glycerol 3-phosphate + Water -> Glycerol 3-phosphate + proton + octadecanoate (n-C18:0)  (cytosol)
   Genes: MBRIEC_RS0107490

79. glycerol-3-phosphate acyltransferase (C18:1) (G3PAT181), EC 2.3.1.15
   Glycerol 3-phosphate + cis-octadec-11-enoyl-[acyl-carrier protein] (n-C18:1) -> 1-octadec-11-enoyl-sn-glycerol 3-phosphate + acyl carrier protein  (cytosol)
   Genes: MBRIEC_RS0114315 or (MBRIEC_RS0110545 and MBRIEC_RS0103840)

80. 1-octadec-7-enoyl-sn-glycerol 3-phosphate O-acyltransferase (n-C18:1) (AGPAT181), EC 2.3.1.51
   1-octadec-11-enoyl-sn-glycerol 3-phosphate + cis-octadec-11-enoyl-[acyl-carrier protein] (n-C18:1) -> acyl carrier protein + 1,2-dioctadec-11-enoyl-sn-glycerol 3-phosphate  (cytosol)
   Genes: MBRIEC_RS0103650

81. CDP-diacylglycerol synthetase (n-C18:1) (DASYN181), EC 2.7.7.41
   CTP + proton + 1,2-dioctadec-11-enoyl-sn-glycerol 3-phosphate -> CDP-1,2-dioctadec-11-enoylglycerol + Diphosphate  (cytosol)
   Genes: MBRIEC_RS0116455 or MBRIEC_RS0105900

82. CDP-Diacylglycerol pyrophostatase (n-C18:1) (CDAPPA181), EC 3.6.1.26
   CDP-1,2-dioctadec-11-enoylglycerol + Water -> CMP + 2 proton + 1,2-dioctadec-11-enoyl-sn-glycerol 3-phosphate  (cytosol)
   Genes: MBRIEC_RS0116075

83. Phosphatidylglycerol synthase (n-C18:1) (PGSA181), EC 2.7.8.5
   CDP-1,2-dioctadec-11-enoylglycerol + Glycerol 3-phosphate -> CMP + proton + Phosphatidylglycerophosphate (dioctadec-11-enoyl, n-C18:1)  (cytosol)
   Genes: MBRIEC_RS0116460 or MBRIEC_RS0108410

84. phosphatidylglycerol phosphate phosphatase (n-C18:1) (PGPP181), EC 3.1.3.27
   Water + Phosphatidylglycerophosphate (dioctadec-11-enoyl, n-C18:1) -> Phosphatidylglycerol (dioctadec-11-enoyl, n-C18:1) + hydrogenphosphate  (cytosol)
   Genes: MBRIEC_RS0111275 or MBRIEC_RS0116905

85. Phosphatidylserine syntase (n-C18:1) (PSSA181), EC 2.7.8.8
   CDP-1,2-dioctadec-11-enoylglycerol + L-serine -> CMP + proton + phosphatidylserine (dioctadec-11-enoyl, n-C18:1)  (cytosol)
   Genes: MBRIEC_RS0127175

86. Phosphatidylserine decarboxylase (n-C18:1) (PSD181), EC 4.1.1.65
   proton + phosphatidylserine (dioctadec-11-enoyl, n-C18:1) -> Carbon dioxide + phosphatidylethanolamine (dioctadec-11-enoyl, n-C18:1)  (cytosol)
   Genes: MBRIEC_RS0106570

87. Lysophospholipase L1 (2-acylglycerophosphotidate, n-C18:1) (LPLIPAL1A181), EC 3.1.1.5
   1-octadec-11-enoyl-sn-glycerol 3-phosphate + Water -> Glycerol 3-phosphate + proton + octadecenoate (n-C18:1)  (cytosol)
   Genes: MBRIEC_RS0107490

88. anteisopentadecanoyl-glycerol-3-phosphate O-acyltransferase (G3PATAI15), EC 2.3.1.15
   fa4coa,Anteiso-C15:0 CoA Anteisopentadecanoyl-CoA + Glycerol 3-phosphate + proton -> 1-anteisopentadecanoyl-sn-glycerol 3-phosphate (12-methyl-tetradecanoyl, anteiso-C15) + Coenzyme A  (cytosol)
   Genes: MBRIEC_RS0114315 or (MBRIEC_RS0103840 and MBRIEC_RS0110545)

89. anteisopentadecanoyl-1-acylglycerol-3-phosphate O-acyltransferase (ACOAAGPATAI15), EC 2.3.1.51
   1-anteisopentadecanoyl-sn-glycerol 3-phosphate (12-methyl-tetradecanoyl, anteiso-C15) + fa4coa,Anteiso-C15:0 CoA Anteisopentadecanoyl-CoA -> Coenzyme A + proton + 1,2-dianteisopentadecanoyl-sn-glycerol 3-phosphate (12-methyl-tetradecanoyl, anteiso-C15)  (cytosol)
   Genes: MBRIEC_RS0103650

90. anteisopentadecanoyl-phosphatidate cytidylyltransferase (DASYNAI15), EC 2.7.7.41
   CTP + proton + 1,2-dianteisopentadecanoyl-sn-glycerol 3-phosphate (12-methyl-tetradecanoyl, anteiso-C15) -> CDP-1,2-dianteisopentadecanoylglycerol (12-methyl-tetradecanoyl, anteiso-C15) + Diphosphate  (cytosol)
   Genes: MBRIEC_RS0116455 or MBRIEC_RS0105900

91. anteisopentadecanoyl-CDPdiacylglycerolsn-glycerol-3-phosphate 3-phosphatidyltransferase (PGSAAI15), EC 2.7.8.5
   CDP-1,2-dianteisopentadecanoylglycerol (12-methyl-tetradecanoyl, anteiso-C15) + Glycerol 3-phosphate -> CMP + proton + Phosphatidylglycerophosphate (12-methyl-tetradecanoyl, anteiso-C15)  (cytosol)
   Genes: MBRIEC_RS0108410 or MBRIEC_RS0116460

92. anteisopentadecanoyl-Phosphatidylglycerophosphate phosphohydrolase (PGPPAI15), EC 3.1.3.27
   Water + Phosphatidylglycerophosphate (12-methyl-tetradecanoyl, anteiso-C15) -> Phosphatidylglycerol (12-methyl-tetradecanoyl, anteiso-C15) + hydrogenphosphate  (cytosol)
   Genes: MBRIEC_RS0111275 or MBRIEC_RS0116905

93. anteisopentadecanoyl-CDPdiacylglycerol-serine O-phosphatidyltransferase (PSSAAI15), EC 2.7.8.8
   CDP-1,2-dianteisopentadecanoylglycerol (12-methyl-tetradecanoyl, anteiso-C15) + L-serine -> CMP + proton + Phosphatidylserine (12-methyl-tetradecanoyl, anteiso-C15)  (cytosol)
   Genes: MBRIEC_RS0127175

94. anteisopentadecanoyl-phosphatidylserine decarboxylase (PSDAI15), EC 4.1.1.65
   proton + Phosphatidylserine (12-methyl-tetradecanoyl, anteiso-C15) -> Carbon dioxide + Phosphatidylethanolamine (12-methyl-tetradecanoyl, anteiso-C15)  (cytosol)
   Genes: MBRIEC_RS0106570

95. anteisoheptadecanoyl-glycerol-3-phosphate O-acyltransferase (G3PATAI17), EC 2.3.1.15
   fa12coa,Anteiso-C17:0 CoA Anteisoheptadecanoyl-CoA + Glycerol 3-phosphate -> 1-anteisoheptadecanoyl-sn-glycerol 3-phosphate (14-methyl-hexadecanoyl, anteiso-C17) + Coenzyme A  (cytosol)
   Genes: MBRIEC_RS0114315 or (MBRIEC_RS0110545 and MBRIEC_RS0103840)

96. anteisoheptadecanoyl-1-acylglycerol-3-phosphate O-acyltransferase (ACOAAGPATAI17), EC 2.3.1.51
   1-anteisoheptadecanoyl-sn-glycerol 3-phosphate (14-methyl-hexadecanoyl, anteiso-C17) + fa12coa,Anteiso-C17:0 CoA Anteisoheptadecanoyl-CoA -> Coenzyme A + 1,2-dianteisoheptadecanoyl-sn-glycerol 3-phosphate (14-methyl-hexadecanoyl, anteiso-C17)  (cytosol)
   Genes: MBRIEC_RS0103650

97. anteisoheptadecanoyl-phosphatidate cytidylyltransferase (DASYNAI17), EC 2.7.7.41
   CTP + proton + 1,2-dianteisoheptadecanoyl-sn-glycerol 3-phosphate (14-methyl-hexadecanoyl, anteiso-C17) -> CDP-1,2-dianteisoheptadecanoylglycerol (14-methyl-hexadecanoyl, anteiso-C17) + Diphosphate  (cytosol)
   Genes: MBRIEC_RS0116455 or MBRIEC_RS0105900